Model Exported from COBRA Toolbox (duartetorreserick/Genome-scale_metabolic_reconstruction): homolactic fermentation
Organism: an organism or community that the file does not name
8 reactions and 44 genes.
The model file names no subsystems; reactions are grouped by the subsystem or pathway that their identifiers have in BiGG, VMH, KEGG or MetaCyc, so a group may be only a fragment of its pathway.

- ATP + D-glucopyranose => H+ + ADP + D-glucopyranose 6-phosphate in the cytosol. ATP:D-glucose 6-phosphotransferase (EC 2.7.1.1, 2.7.1.2), encoded by G_PHVUL.003G231300 or G_PHVUL.011G023700 or G_PHVUL.001G007000 or G_PHVUL.002G034000. Rhea 17825; KEGG R00299.
- D-glucopyranose 6-phosphate <=> beta-D-fructofuranose 6-phosphate in the cytosol. beta-D-Glucose 6-phosphate ketol-isomerase (EC 5.3.1.9), encoded by G_PHVUL.009G057500 or G_PHVUL.009G143550 or G_PHVUL.008G180200 or G_PHVUL.004G023500. Rhea 11819; KEGG R00771.
- H+ + ADP + phosphoenolpyruvate => ATP + pyruvate in the cytosol. ATP:pyruvate O2-phosphotransferase (EC 2.7.1.40), encoded by G_PHVUL.010G076400 or G_PHVUL.004G000800 or G_PHVUL.004G078400 or G_PHVUL.004G101700 or G_PHVUL.007G047600 or G_PHVUL.007G110900 or G_PHVUL.007G077700 or G_PHVUL.007G224500 or G_PHVUL.007G106100 or G_PHVUL.007G244900 or G_PHVUL.001G185200 or G_PHVUL.002G005600 or G_PHVUL.002G101300. Rhea 18157; KEGG R00200.
- 2-phospho-D-glycerate <=> 3-phospho-D-glycerate in the cytosol. 2-Phospho-D-glycerate 2,3-phosphomutase (EC 5.4.2.11), encoded by G_PHVUL.002G261600 or G_PHVUL.007G182800 or G_PHVUL.004G070300 or G_PHVUL.008G171600 or G_PHVUL.009G029000.
- ATP + 3-phospho-D-glycerate <=> ADP + 3-phospho-D-glyceroyl-phosphate in the cytosol. ATP:3-phospho-D-glycerate 1-phosphotransferase (EC 2.7.2.3), encoded by G_PHVUL.005G050800 or G_PHVUL.005G050700 or G_PHVUL.004G065300. Rhea 14804; KEGG R01512.
- phosphate + NAD+ + D-glyceraldehyde 3-phosphate <=> H+ + NADH + 3-phospho-D-glyceroyl-phosphate in the cytosol. D-Glyceraldehyde-3-phosphate:NAD+ oxidoreductase(phosphorylating) (EC 1.2.1.12), encoded by G_PHVUL.009G168500 or G_PHVUL.009G168400 or G_PHVUL.005G059200 or G_PHVUL.004G057600 or G_PHVUL.004G057700 or G_PHVUL.001G098100 or G_PHVUL.001G259000. Rhea 10303; KEGG R01061.
- beta-D-fructose 1,6-bisphosphate <=> glycerone phosphate + D-glyceraldehyde 3-phosphate in the cytosol. 1,6-Diphosphofructose aldolase (EC 4.1.2.13), encoded by G_PHVUL.009G003100 or G_PHVUL.011G039100 or G_PHVUL.008G189200 or G_PHVUL.008G282000 or G_PHVUL.007G033800 or G_PHVUL.007G222900. Rhea 14732; KEGG R01068.
- D-glyceraldehyde 3-phosphate <=> glycerone phosphate in the cytosol. D-Glyceraldehyde-3-phosphate ketol-isomerase (EC 5.3.1.1), encoded by G_PHVUL.001G181000 or G_PHVUL.L005643. Rhea 18588; KEGG R01015.

Genes: G_PHVUL.003G231300, G_PHVUL.011G023700, G_PHVUL.001G007000, G_PHVUL.002G034000, G_PHVUL.010G076400, G_PHVUL.004G000800, G_PHVUL.004G078400, G_PHVUL.004G101700, G_PHVUL.007G047600, G_PHVUL.007G110900, G_PHVUL.007G077700, G_PHVUL.007G224500, G_PHVUL.007G106100, G_PHVUL.007G244900, G_PHVUL.001G185200, G_PHVUL.002G005600, G_PHVUL.002G101300, G_PHVUL.009G168500, G_PHVUL.009G168400, G_PHVUL.005G059200, G_PHVUL.004G057600, G_PHVUL.004G057700, G_PHVUL.001G098100, G_PHVUL.001G259000, G_PHVUL.005G050800, G_PHVUL.005G050700, G_PHVUL.004G065300, G_PHVUL.001G181000, G_PHVUL.L005643, G_PHVUL.002G261600, G_PHVUL.007G182800, G_PHVUL.004G070300, G_PHVUL.008G171600, G_PHVUL.009G029000, G_PHVUL.009G003100, G_PHVUL.011G039100, G_PHVUL.008G189200, G_PHVUL.008G282000, G_PHVUL.007G033800, G_PHVUL.007G222900, G_PHVUL.009G057500, G_PHVUL.009G143550, G_PHVUL.008G180200, G_PHVUL.004G023500